Fatty acid metabolism - Lachnospiraceae bacterium JLR.KK008
KEGG pathway lbp01212
Organism: Lachnospiraceae bacterium JLR.KK008 (Prokaryotes > Bacteria > Clostridia > unclassified Lachnospiraceae)
Genes are placed on KEGG's reference pathway by orthology. The organism may not use every step.
Only part of this genome's gene assignments is listed here.
Class: Pathway map

[Fatty acid biosynthesis, elongation (module M00083, complete in this genome)]
1) Acetyl-[acyl-carrier protein] + Malonyl-[acyl-carrier protein] => Acetoacetyl-[acp]. Acetyl-[acyl-carrier protein] + Malonyl-[acyl-carrier protein] <=> Acetoacetyl-[acp] + CO2 + Acyl-carrier protein (R04355, EC 2.3.1.179). Catalysed by 3-oxoacyl-[acyl-carrier-protein] synthase II: fabF (V1224_00155).
2) Acetoacetyl-[acp] => (3R)-3-Hydroxybutanoyl-[acyl-carrier protein]. Reaction R04533.
3) (3R)-3-Hydroxybutanoyl-[acyl-carrier protein] => But-2-enoyl-[acyl-carrier protein]. (3R)-3-Hydroxybutanoyl-[acyl-carrier protein] <=> But-2-enoyl-[acyl-carrier protein] + H2O (R04428, EC 4.2.1.59). Catalysed by 3-hydroxyacyl-[acyl-carrier-protein] dehydratase: fabZ (V1224_00160).
4) But-2-enoyl-[acyl-carrier protein] => Butyryl-[acp]. Butyryl-[acp] + NAD+ <=> But-2-enoyl-[acyl-carrier protein] + NADH + H+ (R04429, EC 1.3.1.9). Catalysed by enoyl-[acyl-carrier protein] reductase II: fabK (V1224_00140).
5) Butyryl-[acp] + Malonyl-[acyl-carrier protein] => 3-Oxohexanoyl-[acp]. Butyryl-[acp] + Malonyl-[acyl-carrier protein] <=> 3-Oxohexanoyl-[acp] + CO2 + Acyl-carrier protein (R04952, EC 2.3.1.179). Catalysed by 3-oxoacyl-[acyl-carrier-protein] synthase II: fabF.
6) 3-Oxohexanoyl-[acp] => (3R)-3-Hydroxyhexanoyl-[acyl-carrier protein]. Reaction R04953.
7) (3R)-3-Hydroxyhexanoyl-[acyl-carrier protein] => trans-Hex-2-enoyl-[acp]. (3R)-3-Hydroxyhexanoyl-[acyl-carrier protein] <=> trans-Hex-2-enoyl-[acp] + H2O (R04954, EC 4.2.1.59). Catalysed by 3-hydroxyacyl-[acyl-carrier-protein] dehydratase: fabZ.
8) trans-Hex-2-enoyl-[acp] => Hexanoyl-[acp]. Hexanoyl-[acp] + NAD+ <=> trans-Hex-2-enoyl-[acp] + NADH + H+ (R04955, EC 1.3.1.9). Catalysed by enoyl-[acyl-carrier protein] reductase II: fabK.
9) Hexanoyl-[acp] + Malonyl-[acyl-carrier protein] => 3-Oxooctanoyl-[acp]. Hexanoyl-[acp] + Malonyl-[acyl-carrier protein] <=> 3-Oxooctanoyl-[acp] + CO2 + Acyl-carrier protein (R04957, EC 2.3.1.179). Catalysed by 3-oxoacyl-[acyl-carrier-protein] synthase II: fabF.
10) 3-Oxooctanoyl-[acp] => (3R)-3-Hydroxyoctanoyl-[acyl-carrier protein]. Reaction R04536.
11) (3R)-3-Hydroxyoctanoyl-[acyl-carrier protein] => trans-Oct-2-enoyl-[acp]. (3R)-3-Hydroxyoctanoyl-[acyl-carrier protein] <=> trans-Oct-2-enoyl-[acp] + H2O (R04537, EC 4.2.1.59). Catalysed by 3-hydroxyacyl-[acyl-carrier-protein] dehydratase: fabZ.
12) trans-Oct-2-enoyl-[acp] => Octanoyl-[acp]. Octanoyl-[acp] + NAD+ <=> trans-Oct-2-enoyl-[acp] + NADH + H+ (R04958, EC 1.3.1.9). Catalysed by enoyl-[acyl-carrier protein] reductase II: fabK.
13) Octanoyl-[acp] + Malonyl-[acyl-carrier protein] => 3-Oxodecanoyl-[acp]. Octanoyl-[acp] + Malonyl-[acyl-carrier protein] <=> 3-Oxodecanoyl-[acp] + CO2 + Acyl-carrier protein (R04960, EC 2.3.1.179). Catalysed by 3-oxoacyl-[acyl-carrier-protein] synthase II: fabF.
14) 3-Oxodecanoyl-[acp] => (3R)-3-Hydroxydecanoyl-[acyl-carrier protein]. Reaction R04534.
15) (3R)-3-Hydroxydecanoyl-[acyl-carrier protein] => trans-Dec-2-enoyl-[acp]. (3R)-3-Hydroxydecanoyl-[acyl-carrier protein] <=> trans-Dec-2-enoyl-[acp] + H2O (R04535, EC 4.2.1.59). Catalysed by 3-hydroxyacyl-[acyl-carrier-protein] dehydratase: fabZ.
16) trans-Dec-2-enoyl-[acp] => Decanoyl-[acp]. Decanoyl-[acp] + NAD+ <=> trans-Dec-2-enoyl-[acp] + NADH + H+ (R04961, EC 1.3.1.9). Catalysed by enoyl-[acyl-carrier protein] reductase II: fabK.
17) Decanoyl-[acp] + Malonyl-[acyl-carrier protein] => 3-Oxododecanoyl-[acp]. Decanoyl-[acp] + Malonyl-[acyl-carrier protein] <=> 3-Oxododecanoyl-[acp] + CO2 + Acyl-carrier protein (R04963, EC 2.3.1.179). Catalysed by 3-oxoacyl-[acyl-carrier-protein] synthase II: fabF.
18) 3-Oxododecanoyl-[acp] => (3R)-3-Hydroxydodecanoyl-[acyl-carrier protein]. Reaction R04964.
19) (3R)-3-Hydroxydodecanoyl-[acyl-carrier protein] => trans-Dodec-2-enoyl-[acp]. (3R)-3-Hydroxydodecanoyl-[acyl-carrier protein] <=> trans-Dodec-2-enoyl-[acp] + H2O (R04965, EC 4.2.1.59). Catalysed by 3-hydroxyacyl-[acyl-carrier-protein] dehydratase: fabZ.
20) trans-Dodec-2-enoyl-[acp] => Dodecanoyl-[acyl-carrier protein]. Dodecanoyl-[acyl-carrier protein] + NAD+ <=> trans-Dodec-2-enoyl-[acp] + NADH + H+ (R04724, EC 1.3.1.9). Catalysed by enoyl-[acyl-carrier protein] reductase II: fabK.
21) Dodecanoyl-[acyl-carrier protein] + Malonyl-[acyl-carrier protein] => 3-Oxotetradecanoyl-[acp]. Dodecanoyl-[acyl-carrier protein] + Malonyl-[acyl-carrier protein] <=> 3-Oxotetradecanoyl-[acp] + CO2 + Acyl-carrier protein (R04726, EC 2.3.1.179). Catalysed by 3-oxoacyl-[acyl-carrier-protein] synthase II: fabF.
22) 3-Oxotetradecanoyl-[acp] => (3R)-3-Hydroxytetradecanoyl-[acyl-carrier protein]. Reaction R04566.
23) (3R)-3-Hydroxytetradecanoyl-[acyl-carrier protein] => trans-Tetradec-2-enoyl-[acp]. (3R)-3-Hydroxytetradecanoyl-[acyl-carrier protein] <=> trans-Tetradec-2-enoyl-[acp] + H2O (R04568, EC 4.2.1.59). Catalysed by 3-hydroxyacyl-[acyl-carrier-protein] dehydratase: fabZ.
24) trans-Tetradec-2-enoyl-[acp] => Tetradecanoyl-[acp]. Tetradecanoyl-[acp] + NAD+ <=> trans-Tetradec-2-enoyl-[acp] + NADH + H+ (R04966, EC 1.3.1.9). Catalysed by enoyl-[acyl-carrier protein] reductase II: fabK.
25) Tetradecanoyl-[acp] + Malonyl-[acyl-carrier protein] => 3-Oxohexadecanoyl-[acp]. Tetradecanoyl-[acp] + Malonyl-[acyl-carrier protein] <=> 3-Oxohexadecanoyl-[acp] + CO2 + Acyl-carrier protein (R04968, EC 2.3.1.179). Catalysed by 3-oxoacyl-[acyl-carrier-protein] synthase II: fabF.
26) 3-Oxohexadecanoyl-[acp] => (3R)-3-Hydroxypalmitoyl-[acyl-carrier protein]. Reaction R04543.
27) (3R)-3-Hydroxypalmitoyl-[acyl-carrier protein] => trans-Hexadec-2-enoyl-[acp]. (3R)-3-Hydroxypalmitoyl-[acyl-carrier protein] <=> trans-Hexadec-2-enoyl-[acp] + H2O (R04544, EC 4.2.1.59). Catalysed by 3-hydroxyacyl-[acyl-carrier-protein] dehydratase: fabZ.
28) trans-Hexadec-2-enoyl-[acp] => Hexadecanoyl-[acp]. Hexadecanoyl-[acp] + NAD+ <=> trans-Hexadec-2-enoyl-[acp] + NADH + H+ (R04969, EC 1.3.1.9). Catalysed by enoyl-[acyl-carrier protein] reductase II: fabK.

[Further reactions]
* Hexanoyl-CoA => trans-Hex-2-enoyl-CoA. Hexanoyl-CoA + FAD <=> trans-Hex-2-enoyl-CoA + FADH2 (R04751, EC 1.3.8.1). Catalysed by butyryl-CoA dehydrogenase: V1224_04055.
* Butanoyl-CoA <=> Crotonoyl-CoA. Butanoyl-CoA + FAD <=> FADH2 + Crotonoyl-CoA (R01175, EC 1.3.8.1). Catalysed by butyryl-CoA dehydrogenase: V1224_04055.
* Malonyl-CoA => Malonyl-[acyl-carrier protein]. Malonyl-CoA + Acyl-carrier protein <=> CoA + Malonyl-[acyl-carrier protein] (R01626, EC 2.3.1.39). Catalysed by [acyl-carrier-protein] S-malonyltransferase: fabD (V1224_00145).
* Hexadecanoyl-[acp] => 3-Oxostearoyl-[acp]. Hexadecanoyl-[acp] + Malonyl-[acyl-carrier protein] <=> 3-Oxostearoyl-[acp] + Acyl-carrier protein + CO2 (R07762, EC 2.3.1.179). Catalysed by 3-oxoacyl-[acyl-carrier-protein] synthase II: fabF.
* (3R)-3-Hydroxyoctadecanoyl-[acyl-carrier protein] => (2E)-Octadecenoyl-[acp]. (3R)-3-Hydroxyoctadecanoyl-[acyl-carrier protein] <=> (2E)-Octadecenoyl-[acp] + H2O (R07764, EC 2.3.1.-, 4.2.1.-). Catalysed by 3-hydroxyacyl-[acyl-carrier-protein] dehydratase: fabZ.
* (2E)-Octadecenoyl-[acp] => Octadecanoyl-[acyl-carrier protein]. (2E)-Octadecenoyl-[acp] + NADH + H+ <=> Octadecanoyl-[acyl-carrier protein] + NAD+ (R07765, EC 1.3.1.9). Catalysed by enoyl-[acyl-carrier protein] reductase II: fabK.

[Modules complete in this genome]
* Fatty acid biosynthesis, elongation (M00083)
